Aromatic Acid Breakdown in an organism or community that the file does not name
Subsystem of P3_H5 (Mvgnu/glyclact), a genome-scale metabolic model of an organism or community that the file does not name. It holds 4 reactions and 6 genes.
The model file names no subsystems; reactions are grouped by the subsystem or pathway that their identifiers have in BiGG, VMH, KEGG or MetaCyc, so a group may be only a fragment of its pathway.

reaction | equation | compartment | EC | gene rule | PMID
3HOXPACt2pp: HPA permease | 3 Hydroxyphenylacetic acid C8H8O3 [periplasm] + H+ [periplasm] → 3 Hydroxyphenylacetic acid C8H8O3 [cytosol] + H+ [cytosol] | several | - | GLKHGKOO_03308 | -
3HPAOX: HPA monooxygenase | 3 Hydroxyphenylacetic acid C8H8O3 + H+ + Nicotinamide adenine dinucleotide - reduced + O2 → 3-4-Dihydroxyphenylacetate + H2O + Nicotinamide adenine dinucleotide | cytosol | 1.14.13.3, 1.14.14.9 | - | -
OPETDC: OPET decarboxylase | 5-Carboxy-2-oxohept-3-enedioate + H+ → 2-Hydroxyhepta-2-4-dienedioate + CO2 | cytosol | - | GLKHGKOO_00356 | -
PACt1: Phenylacetic acid transport via outer membrane porin | Phenylacetic acid [extracellular space] ⇌ Phenylacetic acid [periplasm] | several | - | GLKHGKOO_01236 or GLKHGKOO_01771 or GLKHGKOO_01878 or GLKHGKOO_02061 | -